A KEGG organism pathway
Organism: Sulfitobacter sp. LC.270.F.C4 (Prokaryotes > Bacteria > Alphaproteobacteria > Sulfitobacter)
Projected from a reference pathway through KEGG orthologs, so not all of it need apply to this organism.
Only part of this genome's gene assignments is listed here. (part 2 of 2)

Further reactions
  (2S,4S)-4-Hydroxy-2,3,4,5-tetrahydrodipicolinate <=> 2,3,4,5-Tetrahydrodipicolinate. 2,3,4,5-Tetrahydrodipicolinate + NADP+ + H2O <=> (2S,4S)-4-Hydroxy-2,3,4,5-tetrahydrodipicolinate + NADPH + H+ (R04199, EC 1.17.1.8). Catalysed by 4-hydroxy-tetrahydrodipicolinate reductase: dapB.
  LL-2,6-Diaminoheptanedioate <=> meso-2,6-Diaminoheptanedioate (R02735, EC 5.1.1.7). Catalysed by diaminopimelate epimerase: dapF (R1T45_06325).
  2,3,4,5-Tetrahydrodipicolinate <=> N-Succinyl-2-L-amino-6-oxoheptanedioate. Succinyl-CoA + 2,3,4,5-Tetrahydrodipicolinate + H2O <=> CoA + N-Succinyl-2-L-amino-6-oxoheptanedioate (R04365, EC 2.3.1.117). Catalysed by 2,3,4,5-tetrahydropyridine-2,6-dicarboxylate N-succinyltransferase: dapD (R1T45_05050).
  2-C-Methyl-D-erythritol 2,4-cyclodiphosphate <=> 1-Hydroxy-2-methyl-2-butenyl 4-diphosphate. 2-C-Methyl-D-erythritol 2,4-cyclodiphosphate + 2 Reduced ferredoxin <=> 1-Hydroxy-2-methyl-2-butenyl 4-diphosphate + H2O + 2 Oxidized ferredoxin (R08689, EC 1.17.7.1). Catalysed by (E)-4-hydroxy-3-methylbut-2-enyl-diphosphate synthase: ispG (R1T45_12010).
  2-C-Methyl-D-erythritol 2,4-cyclodiphosphate <=> 1-Hydroxy-2-methyl-2-butenyl 4-diphosphate. 1-Hydroxy-2-methyl-2-butenyl 4-diphosphate + H2O + Oxidized flavodoxin <=> 2-C-Methyl-D-erythritol 2,4-cyclodiphosphate + Reduced flavodoxin (R10859, EC 1.17.7.3). Catalysed by (E)-4-hydroxy-3-methylbut-2-enyl-diphosphate synthase: ispG.
  Glycine <=> 5-Aminolevulinate. Succinyl-CoA + Glycine <=> 5-Aminolevulinate + CoA + CO2 (R00830, EC 2.3.1.37). Catalysed by 5-aminolevulinate synthase: hemA (R1T45_12000).
  N-Acetyl-L-glutamate 5-phosphate <=> N-Acetyl-L-glutamate 5-semialdehyde. N-Acetyl-L-glutamate 5-semialdehyde + Orthophosphate + NADP+ <=> N-Acetyl-L-glutamate 5-phosphate + NADPH + H+ (R03443, EC 1.2.1.38). Catalysed by N-acetyl-gamma-glutamyl-phosphate reductase: argC (R1T45_14650).
  Pantetheine 4'-phosphate <=> Dephospho-CoA. ATP + Pantetheine 4'-phosphate <=> Diphosphate + Dephospho-CoA (R03035, EC 2.7.7.3). Catalysed by pantetheine-phosphate adenylyltransferase: coaD (R1T45_14870).
  7,8-Dihydroneopterin 3'-triphosphate <=> 6-Carboxy-5,6,7,8-tetrahydropterin. 7,8-Dihydroneopterin 3'-triphosphate + H2O <=> 6-Carboxy-5,6,7,8-tetrahydropterin + Acetaldehyde + Triphosphate (R09959, EC 4.1.2.50). Catalysed by 6-pyruvoyltetrahydropterin/6-carboxytetrahydropterin synthase: queD (R1T45_06625).
  7-Carboxy-7-carbaguanine <=> 7-Cyano-7-carbaguanine. 2 ATP + Ammonia + 7-Carboxy-7-carbaguanine <=> 2 AMP + 2 Diphosphate + 7-Cyano-7-carbaguanine (R09978, EC 6.3.4.20). Catalysed by 7-cyano-7-deazaguanine synthase: queC (R1T45_06630).
  7-Cyano-7-carbaguanine <=> 7-Aminomethyl-7-carbaguanine. 7-Aminomethyl-7-carbaguanine + 2 NADP+ <=> 7-Cyano-7-carbaguanine + 2 NADPH + 2 H+ (R07605, EC 1.7.1.13). Catalysed by 7-cyano-7-deazaguanine reductase: queF (R1T45_06615).
  2-Dehydro-3-deoxy-D-arabino-heptonate 7-phosphate <=> 3-Dehydroquinate. 2-Dehydro-3-deoxy-D-arabino-heptonate 7-phosphate <=> 3-Dehydroquinate + Orthophosphate (R03083, EC 4.2.3.4). Catalysed by 3-dehydroquinate synthase: aroB (R1T45_12435).
  10-Formyltetrahydrofolate <=> 5,10-Methenyltetrahydrofolate. 5,10-Methenyltetrahydrofolate + H2O <=> 10-Formyltetrahydrofolate + H+ (R01655, EC 3.5.4.9). Catalysed by methylenetetrahydrofolate dehydrogenase (NADP+) / methenyltetrahydrofolate cyclohydrolase: folD (R1T45_09435).
  5,10-Methenyltetrahydrofolate <=> 5,10-Methylenetetrahydrofolate. 5,10-Methylenetetrahydrofolate + NADP+ <=> 5,10-Methenyltetrahydrofolate + NADPH (R01220, EC 1.5.1.5). Catalysed by methylenetetrahydrofolate dehydrogenase (NADP+) / methenyltetrahydrofolate cyclohydrolase: folD.
  O-Phospho-4-hydroxy-L-threonine <=> 2-Amino-3-oxo-4-phosphonooxybutyrate. O-Phospho-4-hydroxy-L-threonine + NAD+ <=> 2-Amino-3-oxo-4-phosphonooxybutyrate + NADH + H+ (R05681, EC 1.1.1.262). Catalysed by 4-hydroxythreonine-4-phosphate dehydrogenase: pdxA (R1T45_14090).
  2-Amino-3-oxo-4-phosphonooxybutyrate <=> 3-Amino-2-oxopropyl phosphate. 2-Amino-3-oxo-4-phosphonooxybutyrate <=> 3-Amino-2-oxopropyl phosphate + CO2 (R07406, EC 1.1.1.262). Catalysed by 4-hydroxythreonine-4-phosphate dehydrogenase: pdxA.
  2-Dehydro-3-deoxy-6-phospho-D-gluconate <=> D-Glyceraldehyde 3-phosphate + Pyruvate (R05605, EC 4.1.2.14). Catalysed by 2-dehydro-3-deoxyphosphogluconate aldolase / (4S)-4-hydroxy-2-oxoglutarate aldolase: eda (R1T45_20215).
  Uracil <=> 5,6-Dihydrouracil. 5,6-Dihydrouracil + NAD+ <=> Uracil + NADH + H+ (R00977, EC 1.3.1.1). Catalysed by dihydropyrimidine dehydrogenase (NAD+) subunit PreA: preA (R1T45_20670).
  Thymine <=> (R)-5,6-Dihydrothymine. (R)-5,6-Dihydrothymine + NAD+ <=> Thymine + NADH + H+ (R11026, EC 1.3.1.1). Catalysed by dihydropyrimidine dehydrogenase (NAD+) subunit PreA: preA.
  Urocanate <=> 4-Imidazolone-5-propanoate. 4-Imidazolone-5-propanoate <=> Urocanate + H2O (R02914, EC 4.2.1.49). Catalysed by urocanate hydratase: hutU (R1T45_17250).
  7,8-Dihydroneopterin 3'-triphosphate <=> 6-Pyruvoyltetrahydropterin. 7,8-Dihydroneopterin 3'-triphosphate <=> 6-Pyruvoyltetrahydropterin + Triphosphate (R04286, EC 4.2.3.12). Catalysed by 6-pyruvoyltetrahydropterin/6-carboxytetrahydropterin synthase: queD.
  dTMP <=> dTDP. ATP + dTMP <=> ADP + dTDP (R02094, EC 2.7.4.9). Catalysed by dTMP kinase: tmk (R1T45_15735).
  dTDP <=> dTTP. ATP + dTDP <=> ADP + dTTP (R02093, EC 2.7.4.6). Catalysed by nucleoside-diphosphate kinase: ndk.
  alpha-D-Glucosamine 1-phosphate <=> N-Acetyl-alpha-D-glucosamine 1-phosphate. Acetyl-CoA + alpha-D-Glucosamine 1-phosphate <=> CoA + N-Acetyl-alpha-D-glucosamine 1-phosphate (R05332, EC 2.3.1.157). Catalysed by bifunctional UDP-N-acetylglucosamine pyrophosphorylase / glucosamine-1-phosphate N-acetyltransferase: glmU (R1T45_11565).
  N-Acetyl-alpha-D-glucosamine 1-phosphate <=> UDP-N-acetyl-alpha-D-glucosamine. UTP + N-Acetyl-alpha-D-glucosamine 1-phosphate <=> Diphosphate + UDP-N-acetyl-alpha-D-glucosamine (R00416, EC 2.7.7.23). Catalysed by bifunctional UDP-N-acetylglucosamine pyrophosphorylase / glucosamine-1-phosphate N-acetyltransferase: glmU.
  UDP-N-acetyl-alpha-D-glucosamine <=> UDP-N-acetyl-3-(1-carboxyvinyl)-D-glucosamine. Phosphoenolpyruvate + UDP-N-acetyl-alpha-D-glucosamine <=> UDP-N-acetyl-3-(1-carboxyvinyl)-D-glucosamine + Orthophosphate (R00660, EC 2.5.1.7). Catalysed by UDP-N-acetylglucosamine 1-carboxyvinyltransferase: murA (R1T45_20115).
  Chorismate <=> Anthranilate. Chorismate + Ammonia <=> Anthranilate + Pyruvate + H2O (R00985, EC 4.1.3.27). Catalysed by anthranilate synthase component I: trpE (R1T45_14550).
  Chorismate <=> Anthranilate. Chorismate + L-Glutamine <=> Anthranilate + Pyruvate + L-Glutamate (R00986, EC 4.1.3.27). Catalysed by anthranilate synthase component I: trpE.
  (2R)-3-Sulfolactate <=> 3-Sulfopyruvate. (2R)-3-Sulfolactate + NAD+ <=> 3-Sulfopyruvate + NADH + H+ (R07136, EC 1.1.1.37). Catalysed by malate dehydrogenase: mdh.
  Homogentisate <=> 4-Maleylacetoacetate. Homogentisate + Oxygen <=> 4-Maleylacetoacetate (R02519, EC 1.13.11.5). Catalysed by homogentisate 1,2-dioxygenase: hmgA (R1T45_04015), hmgA (R1T45_19750).
  3-Oxopropanoate <=> Acetyl-CoA. 3-Oxopropanoate + CoA + NAD+ <=> Acetyl-CoA + CO2 + NADH + H+ (R00705, EC 1.2.1.18, 1.2.1.27). Catalysed by malonate-semialdehyde dehydrogenase (acetylating) / methylmalonate-semialdehyde dehydrogenase: R1T45_14885.
  3-Oxopropanoate <=> Acetyl-CoA. 3-Oxopropanoate + CoA + NADP+ <=> Acetyl-CoA + CO2 + NADPH + H+ (R00706, EC 1.2.1.18). Catalysed by malonate-semialdehyde dehydrogenase (acetylating) / methylmalonate-semialdehyde dehydrogenase: R1T45_14885.
  GTP <=> (8S)-3',8-Cyclo-7,8-dihydroguanosine 5'-triphosphate. GTP + S-Adenosyl-L-methionine + Reduced acceptor <=> (8S)-3',8-Cyclo-7,8-dihydroguanosine 5'-triphosphate + 5'-Deoxyadenosine + L-Methionine + Acceptor (R09394, EC 4.1.99.22). Catalysed by GTP 3',8-cyclase: moaA (R1T45_11545).
  Molybdopterin <=> Adenylated molybdopterin. ATP + Molybdopterin <=> Diphosphate + Adenylated molybdopterin (R09726, EC 2.7.7.75). Catalysed by molybdopterin adenylyltransferase: moaB (R1T45_08570).
  (R)-2-Methylmalate <=> 2-Methylmaleate. (R)-2-Methylmalate <=> 2-Methylmaleate + H2O (R03896, EC 4.2.1.35). Catalysed by 3-isopropylmalate/(R)-2-methylmalate dehydratase small subunit: leuD (R1T45_06665).
  2-Methylmaleate <=> D-erythro-3-Methylmalate. 2-Methylmaleate + H2O <=> D-erythro-3-Methylmalate (R03898, EC 4.2.1.35). Catalysed by 3-isopropylmalate/(R)-2-methylmalate dehydratase small subunit: leuD.
  D-erythro-3-Methylmalate <=> 2-Oxobutanoate. 2-Oxobutanoate + CO2 + NADH + H+ <=> D-erythro-3-Methylmalate + NAD+ (R00994, EC 1.1.1.85). Catalysed by 3-isopropylmalate dehydrogenase: leuB (R1T45_06650).
  Dihydrolipoylprotein <=> Lipoylprotein. Dihydrolipoylprotein + NAD+ <=> Lipoylprotein + NADH + H+ (R03815, EC 1.8.1.4). Catalysed by dihydrolipoyl dehydrogenase: lpdA.
  O-Phospho-L-serine <=> L-Serine. O-Phospho-L-serine + H2O <=> L-Serine + Orthophosphate (R00582, EC 3.1.3.3). Catalysed by phosphoserine phosphatase: serB (R1T45_05260).
  alpha-Isopropylmalate <=> 2-Isopropylmaleate + H2O (R03968, EC 4.2.1.33). Catalysed by 3-isopropylmalate/(R)-2-methylmalate dehydratase small subunit: leuD.
  (2R,3S)-3-Isopropylmalate <=> 2-Isopropylmaleate + H2O (R04001, EC 4.2.1.33). Catalysed by 3-isopropylmalate/(R)-2-methylmalate dehydratase small subunit: leuD.
  (2R,3S)-3-Isopropylmalate <=> (2S)-2-Isopropyl-3-oxosuccinate. (2R,3S)-3-Isopropylmalate + NAD+ <=> (2S)-2-Isopropyl-3-oxosuccinate + NADH + H+ (R04426, EC 1.1.1.85). Catalysed by 3-isopropylmalate dehydrogenase: leuB.
  gamma-L-Glutamyl-L-cysteine <=> Glutathione. ATP + gamma-L-Glutamyl-L-cysteine + Glycine <=> ADP + Orthophosphate + Glutathione (R00497, EC 6.3.2.3). Catalysed by glutathione synthase: gshB (R1T45_20850).
  Choline <=> Betaine aldehyde. Choline + Acceptor <=> Betaine aldehyde + Reduced acceptor (R01025, EC 1.1.99.1). Catalysed by choline dehydrogenase: betA (R1T45_10285).
  Ubiquinone + NADH + H+ => Ubiquinol + NAD+. Ubiquinone + NADH + H+ + 4 H+ <=> Ubiquinol + NAD+ + 4 H+ (R11945, EC 7.1.1.2). Catalysed by NADH-quinone oxidoreductase subunit F: nuoF (R1T45_11675); NADH-quinone oxidoreductase subunit H: nuoH (R1T45_11700); NADH-quinone oxidoreductase subunit I: nuoI (R1T45_11705); NADH-quinone oxidoreductase subunit K: nuoK (R1T45_11720); NADH-quinone oxidoreductase subunit L: nuoL (R1T45_11725); NADH-quinone oxidoreductase subunit M: R1T45_11730.
  2-Oxoadipate <=> Glutaryl-CoA. 2-Oxoadipate + CoA + NAD+ <=> Glutaryl-CoA + CO2 + NADH + H+ (R01933, EC 1.2.1.-). Catalysed by dihydrolipoyl dehydrogenase: lpdA.
  Malonyl-[acyl-carrier protein] + Hexadecanoyl-[acp] <=> 3-Oxostearoyl-[acp]. Hexadecanoyl-[acp] + Malonyl-[acyl-carrier protein] <=> 3-Oxostearoyl-[acp] + Acyl-carrier protein + CO2 (R07762, EC 2.3.1.179, 2.3.1.41). Catalysed by 3-oxoacyl-[acyl-carrier-protein] synthase I: fabB; 3-oxoacyl-[acyl-carrier-protein] synthase II: fabF.
  CoA <=> Acyl-carrier protein. CoA + Apo-[acyl-carrier protein] <=> Adenosine 3',5'-bisphosphate + Acyl-carrier protein (R01625, EC 2.7.8.7). Catalysed by holo-[acyl-carrier protein] synthase: acpS (R1T45_04440).
  Pantetheine 4'-phosphate <=> Dephospho-CoA. Dephospho-CoA + H2O <=> Pantetheine 4'-phosphate + AMP (R03036, EC 3.6.1.9). Catalysed by nucleoside triphosphate diphosphatase: mazG (R1T45_14140).
  Poly-beta-hydroxybutyrate <=> (R)-3-((R)-3-Hydroxybutanoyloxy)butanoate. Poly-beta-hydroxybutyrate + H2O <=> Poly[(R)-3-hydroxybutanoate]x + (R)-3-((R)-3-Hydroxybutanoyloxy)butanoate (R05118, EC 3.1.1.75). Catalysed by poly(3-hydroxybutyrate) depolymerase: phaZ (R1T45_10550).
  L-Glutamate <=> L-Glutamine. L-Glutamine + H2O <=> L-Glutamate + Ammonia (R00256, EC 3.5.1.2, 6.3.5.5). Catalysed by carbamoyl-phosphate synthase large subunit: carB; carbamoyl-phosphate synthase small subunit: carA; phosphoribosylformylglycinamidine synthase subunit PurQ / glutaminase: purQ.
  2-Oxoglutarate <=> L-Glutamate. 2 L-Glutamate + NADP+ <=> L-Glutamine + 2-Oxoglutarate + NADPH + H+ (R00114, EC 1.4.1.13). Catalysed by glutamate synthase (NADPH) large chain: gltB.
  L-Glutamate <=> (S)-1-Pyrroline-5-carboxylate. (S)-1-Pyrroline-5-carboxylate + NAD+ + 2 H2O <=> L-Glutamate + NADH + H+ (R00707, EC 1.2.1.88). Catalysed by RHH-type transcriptional regulator, proline utilization regulon repressor / proline dehydrogenase / delta 1-pyrroline-5-carboxylate dehydrogenase: putA.
  L-erythro-4-Hydroxyglutamate <=> L-1-Pyrroline-3-hydroxy-5-carboxylate. L-1-Pyrroline-3-hydroxy-5-carboxylate + NAD+ + 2 H2O <=> L-erythro-4-Hydroxyglutamate + NADH + H+ (R04444, EC 1.2.1.88). Catalysed by RHH-type transcriptional regulator, proline utilization regulon repressor / proline dehydrogenase / delta 1-pyrroline-5-carboxylate dehydrogenase: putA.
  L-erythro-4-Hydroxyglutamate <=> L-1-Pyrroline-3-hydroxy-5-carboxylate. L-1-Pyrroline-3-hydroxy-5-carboxylate + NADP+ + 2 H2O <=> L-erythro-4-Hydroxyglutamate + NADPH + H+ (R04445, EC 1.2.1.88). Catalysed by RHH-type transcriptional regulator, proline utilization regulon repressor / proline dehydrogenase / delta 1-pyrroline-5-carboxylate dehydrogenase: putA.
  L-erythro-4-Hydroxyglutamate <=> L-4-Hydroxyglutamate semialdehyde. L-erythro-4-Hydroxyglutamate + NADH + H+ <=> L-4-Hydroxyglutamate semialdehyde + NAD+ + H2O (R05051, EC 1.2.1.88). Catalysed by RHH-type transcriptional regulator, proline utilization regulon repressor / proline dehydrogenase / delta 1-pyrroline-5-carboxylate dehydrogenase: putA.
  Pyruvate <=> Acetyl-CoA. Pyruvate + CoA + NAD+ <=> Acetyl-CoA + CO2 + NADH + H+ (R00209, EC 1.2.1.104). Catalysed by pyruvate dehydrogenase E1 component subunit alpha: pdhA (R1T45_15000); dihydrolipoyl dehydrogenase: lpdA.
  Phosphoenolpyruvate <=> Pyruvate. Nucleoside triphosphate + Pyruvate <=> NDP + Phosphoenolpyruvate (R02320, EC 2.7.1.40). Catalysed by pyruvate kinase: pyk.
  2-Oxoglutarate <=> Succinyl-CoA. 2-Oxoglutarate + CoA + NAD+ <=> Succinyl-CoA + CO2 + NADH + H+ (R08549, EC 1.2.1.105). Catalysed by dihydrolipoyl dehydrogenase: lpdA.
  D-Glutamate <=> D-Glutamine. D-Glutamine + H2O <=> D-Glutamate + Ammonia (R01579, EC 3.5.1.2). Catalysed by phosphoribosylformylglycinamidine synthase subunit PurQ / glutaminase: purQ.
  (S)-3-Hydroxyisobutyrate <=> (S)-Methylmalonate semialdehyde. (S)-3-Hydroxyisobutyrate + NAD+ <=> (S)-Methylmalonate semialdehyde + NADH + H+ (R05066, EC 1.1.1.31). Catalysed by 3-hydroxyisobutyrate dehydrogenase: mmsB (R1T45_14905).
  (S)-Methylmalonate semialdehyde <=> Propanoyl-CoA. (S)-Methylmalonate semialdehyde + CoA + NAD+ <=> Propanoyl-CoA + CO2 + NADH + H+ (R00935, EC 1.2.1.27). Catalysed by malonate-semialdehyde dehydrogenase (acetylating) / methylmalonate-semialdehyde dehydrogenase: R1T45_14885.
  Itaconate <=> Itaconyl-CoA. ATP + Itaconate + CoA <=> ADP + Orthophosphate + Itaconyl-CoA (R02404, EC 6.2.1.5). Catalysed by succinyl-CoA synthetase alpha subunit: sucD; succinyl-CoA synthetase beta subunit: sucC.
  GTP <=> GMP. GTP + H2O <=> GMP + Diphosphate (R00426, EC 3.6.1.9). Catalysed by nucleoside triphosphate diphosphatase: mazG.
  GDP <=> GTP. GTP + Pyruvate <=> GDP + Phosphoenolpyruvate (R00430, EC 2.7.1.40). Catalysed by pyruvate kinase: pyk.
  Guanine <=> GMP. GMP + Diphosphate <=> Guanine + 5-Phospho-alpha-D-ribose 1-diphosphate (R01229, EC 2.4.2.22, 2.4.2.8). Catalysed by hypoxanthine phosphoribosyltransferase: hpt (R1T45_12740); xanthine phosphoribosyltransferase: gpt (R1T45_14535).
  Xanthine <=> Xanthosine 5'-phosphate. Xanthosine 5'-phosphate + Diphosphate <=> Xanthine + 5-Phospho-alpha-D-ribose 1-diphosphate (R02142, EC 2.4.2.22, 2.4.2.8). Catalysed by hypoxanthine phosphoribosyltransferase: hpt; xanthine phosphoribosyltransferase: gpt.
  Tetrahydrofolate <=> 10-Formyltetrahydrofolate. 10-Formyltetrahydrofolate + H2O <=> Formate + Tetrahydrofolate (R00944, EC 3.5.1.10). Catalysed by formyltetrahydrofolate deformylase: purU (R1T45_15520).
  ATP <=> AMP. ATP + H2O <=> AMP + Diphosphate (R00087, EC 3.6.1.9). Catalysed by nucleoside triphosphate diphosphatase: mazG.
  dATP <=> dADP. dATP + Pyruvate <=> dADP + Phosphoenolpyruvate (R01138, EC 2.7.1.40). Catalysed by pyruvate kinase: pyk.
  Sulfite <=> Sulfate. Sulfite + Quinone + H2O <=> Sulfate + Hydroquinone (R11487, EC 1.8.5.6). Catalysed by sulfite dehydrogenase (quinone) subunit SoeB: R1T45_04620.
  Hypoxanthine <=> Adenine. Adenine + H2O <=> Hypoxanthine + Ammonia (R01244, EC 3.5.4.2). Catalysed by adenine deaminase: ade (R1T45_06465).
  IMP <=> Hypoxanthine. IMP + Diphosphate <=> Hypoxanthine + 5-Phospho-alpha-D-ribose 1-diphosphate (R01132, EC 2.4.2.8). Catalysed by hypoxanthine phosphoribosyltransferase: hpt.
  CTP <=> CMP. CTP + H2O <=> CMP + Diphosphate (R00515, EC 3.6.1.9). Catalysed by nucleoside triphosphate diphosphatase: mazG.
  dUDP <=> dUMP. ATP + dUMP <=> ADP + dUDP (R02098, EC 2.7.4.9). Catalysed by dTMP kinase: tmk.
  UMP <=> UTP. UTP + H2O <=> UMP + Diphosphate (R00662, EC 3.6.1.9). Catalysed by nucleoside triphosphate diphosphatase: mazG.
  UMP <=> Uracil. UMP + Diphosphate <=> Uracil + 5-Phospho-alpha-D-ribose 1-diphosphate (R00966, EC 2.4.2.9). Catalysed by uracil phosphoribosyltransferase: upp (R1T45_09115).
  UDP-glucose <=> D-Glucose 1-phosphate. UDP-glucose + H2O <=> UMP + D-Glucose 1-phosphate (R00287, EC 3.6.1.9). Catalysed by nucleoside triphosphate diphosphatase: mazG.
  (Indol-3-yl)acetamide <=> 3-Indoleacetonitrile. (Indol-3-yl)acetamide <=> 3-Indoleacetonitrile + H2O (R04020, EC 4.2.1.84). Catalysed by nitrile hydratase subunit alpha: nthA (R1T45_10645).
  Nicotinate D-ribonucleotide <=> Nicotinate. Nicotinate D-ribonucleotide + Diphosphate + ADP + Orthophosphate <=> Nicotinate + 5-Phospho-alpha-D-ribose 1-diphosphate + ATP + H2O + H+ (R01724, EC 6.3.4.21). Catalysed by nicotinate phosphoribosyltransferase: pncB (R1T45_04970).
  Nicotinate D-ribonucleotide <=> Deamino-NAD+. Deamino-NAD+ + H2O <=> AMP + Nicotinate D-ribonucleotide (R03004, EC 3.6.1.9). Catalysed by nucleoside triphosphate diphosphatase: mazG.
  dGDP <=> dGTP. dGTP + Pyruvate <=> dGDP + Phosphoenolpyruvate (R01858, EC 2.7.1.40). Catalysed by pyruvate kinase: pyk.
  Formate <=> CO2. Formate + NAD+ <=> H+ + CO2 + NADH (R00519, EC 1.17.1.9). Catalysed by formate dehydrogenase beta subunit: R1T45_11050.
  dTTP <=> dTMP. dTTP + H2O <=> dTMP + Diphosphate (R11323, EC 3.6.1.9). Catalysed by nucleoside triphosphate diphosphatase: mazG.
  Urea <=> HCO3-. Urea + 2 H2O <=> HCO3- + 2 Ammonia (R13420, EC 3.5.1.5). Catalysed by urease subunit alpha: ureC (R1T45_02985).
  L-Glutamate 5-semialdehyde <=> L-Glutamate. L-Glutamate 5-semialdehyde + NAD+ + H2O <=> L-Glutamate + NADH + H+ (R00245, EC 1.2.1.88). Catalysed by RHH-type transcriptional regulator, proline utilization regulon repressor / proline dehydrogenase / delta 1-pyrroline-5-carboxylate dehydrogenase: putA.
  Glutathione disulfide <=> Glutathione. 2 Glutathione + NADP+ <=> Glutathione disulfide + NADPH + H+ (R00115, EC 1.8.1.7). Catalysed by glutathione reductase (NADPH): gorA (R1T45_10990).
  4-Hydroxy-2-oxoglutarate <=> Glyoxylate. 4-Hydroxy-2-oxoglutarate <=> Pyruvate + Glyoxylate (R00470, EC 4.1.3.42). Catalysed by 2-dehydro-3-deoxyphosphogluconate aldolase / (4S)-4-hydroxy-2-oxoglutarate aldolase: eda.
  ITP <=> IMP. ITP + H2O <=> IMP + Diphosphate (R00720, EC 3.6.1.66, 3.6.1.8). Catalysed by nucleoside triphosphate diphosphatase: mazG.
  ITP <=> IDP. ATP + IDP <=> ADP + ITP (R00722, EC 2.7.4.6). Catalysed by nucleoside-diphosphate kinase: ndk.
  Nicotinamide D-ribonucleotide <=> NAD+. NAD+ + H2O <=> AMP + Nicotinamide D-ribonucleotide (R00103, EC 3.6.1.9). Catalysed by nucleoside triphosphate diphosphatase: mazG.
  (3R)-3-Hydroxyacyl-[acyl-carrier protein] <=> trans-2,3-Dehydroacyl-[acyl-carrier protein]. (3R)-3-Hydroxyacyl-[acyl-carrier protein] <=> trans-2,3-Dehydroacyl-[acyl-carrier protein] + H2O (R10208, EC 4.2.1.59). Catalysed by 3-hydroxyacyl-[acyl-carrier protein] dehydratase / trans-2-decenoyl-[acyl-carrier protein] isomerase: fabA.
  Carbamate <=> Carbamoyl phosphate. ATP + Carbamate <=> ADP + Carbamoyl phosphate (R01395, EC 6.3.5.5). Catalysed by carbamoyl-phosphate synthase large subunit: carB; carbamoyl-phosphate synthase small subunit: carA.
  Glutaminyl-tRNA <=> L-Glutamyl-tRNA(Gln). Glutaminyl-tRNA + L-Glutamate + Orthophosphate + ADP <=> L-Glutamyl-tRNA(Gln) + L-Glutamine + ATP + H2O (R03905, EC 6.3.5.7). Catalysed by aspartyl-tRNA(Asn)/glutamyl-tRNA(Gln) amidotransferase subunit B: gatB (R1T45_11420); aspartyl-tRNA(Asn)/glutamyl-tRNA(Gln) amidotransferase subunit C: gatC (R1T45_10155).
  trans-3-Hydroxy-L-proline <=> 1-Pyrroline-2-carboxylate. trans-3-Hydroxy-L-proline <=> 1-Pyrroline-2-carboxylate + H2O (R04374, EC 4.2.1.77). Catalysed by trans-L-3-hydroxyproline dehydratase: R1T45_02730.
  gamma-L-Glutamyl-L-2-aminobutyrate <=> Ophthalmate. ATP + gamma-L-Glutamyl-L-2-aminobutyrate + Glycine <=> ADP + Orthophosphate + Ophthalmate (R10994, EC 6.3.2.3). Catalysed by glutathione synthase: gshB.
  Acyl-[acyl-carrier protein] + Malonyl-[acyl-carrier protein] <=> 3-Oxoacyl-[acyl-carrier protein] + CO2 + Acyl-carrier protein (R02768, EC 2.3.1.179, 2.3.1.41). Catalysed by 3-oxoacyl-[acyl-carrier-protein] synthase I: fabB; 3-oxoacyl-[acyl-carrier-protein] synthase II: fabF.

Other genes on the map
  petB (R1T45_06310): ubiquinol-cytochrome c reductase cytochrome b subunit [K00412]
  atpA (R1T45_08780): F-type H+/Na+-transporting ATPase subunit alpha [K02111; EC 7.1.2.2, 7.2.2.1]
  atpD (R1T45_08790): F-type H+/Na+-transporting ATPase subunit beta [K02112; EC 7.1.2.2, 7.2.2.1]
  ctaD (R1T45_16160): cytochrome c oxidase subunit I [K02274; EC 7.1.1.9]

Name of this pathway: Metabolic pathways - Sulfitobacter sp. LC.270.F.C4
KEGG pathway slcz01100

Modules complete in this genome
  De novo purine biosynthesis, PRPP + glutamine => IMP (M00048)
  Succinate dehydrogenase, prokaryotes (M00149)
  Isoleucine biosynthesis, threonine => 2-oxobutanoate => isoleucine (M00570)
  Lipoic acid biosynthesis, plants and bacteria, octanoyl-ACP => dihydrolipoyl-E2/H (M00881)
  Proline degradation, proline => glutamate (M00970)
  PreQ1 biosynthesis, GTP => 7-Aminomethyl-7-deazaguanine (M00988)
